Glucocorticoid biosynthesis in Homo sapiens
Subsystem of workspace (SysBioChalmers/LiverCellMetabolismSimulation), a genome-scale metabolic model of Homo sapiens. It holds 11 reactions and 10 genes.

reaction | equation | compartment | EC | gene rule | PMID
HMR_1979: 3Beta-Hydroxy-Delta5-Steroid Dehydrogenase | NAD+ + pregnenolone => H+ + NADH + pregn-5-ene-3,20-dione | cytosol | 1.1.1.145 | HSD3B1 or HSD3B2 | -
HMR_1980: Steroid Delta-Isomerase | pregn-5-ene-3,20-dione => progesterone | cytosol | 5.3.3.1 | HSD3B1 or HSD3B2 | -
HMR_1981: Steroid 17Alpha-Monooxygenase | H+ + NADPH + O2 + progesterone => 17alpha-hydroxyprogesterone + H2O + NADP+ | cytosol | 1.14.99.9 | CYP17A1 | -
HMR_1985 | 17alpha-hydroxyprogesterone + H+ + NADPH + O2 => 4-androstene-3,17-dione + acetate + H2O + NADP+ | cytosol | 1.14.99.- | CYP17A1 or BCO2 | -
HMR_1988: Steroid 21-Monooxygenase | 17alpha-hydroxyprogesterone + H+ + NADPH + O2 => 11-deoxycortisol + H2O + NADP+ | cytosol | 1.14.99.10 | ENSG00000198457 or CYP21A2 or ENSG00000235134 | -
HMR_1987 | 17alpha-hydroxyprogesterone + H+ + NADPH + O2 <=> 4-androstene-3,17-dione + acetate + H2O + NADP+ | endoplasmic reticulum | 1.14.99.- | CYP17A1 or BCO2 | -
HMR_1995 | 11-deoxycortisol + H+ + NADPH + O2 => cortisol + H2O + NADP+ | mitochondrion | 1.14.15.4 | CYP11B1 or CYP11B2 | -
HMR_2000 | cortisol + H+ + NADPH + O2 => 11beta-hydroxyandrost-4-ene-3,17-dione + acetate + H2O + NADP+ | mitochondrion | 1.14.15.4, 1.14.99.- | CYP17A1 or CYP11B1 or CYP11B2 or BCO2 | -
HMR_1996: 11Beta-Hydroxysteroid Dehydrogenase | cortisol + NADP+ => cortisone + H+ + NADPH | cytosol | 1.1.1.146 | HSD11B1 | -
HMR_1999 | cortisol + H+ + NADPH + O2 => 11beta-hydroxyandrost-4-ene-3,17-dione + acetate + H2O + NADP+ | cytosol | 1.14.15.4, 1.14.99.9 | CYP17A1 or CYP11B1 or CYP11B2 or BCO2 | -
HMR_2001 | cortisol + H+ + NADPH + O2 => 11beta-hydroxyandrost-4-ene-3,17-dione + acetate + H2O + NADP+ | endoplasmic reticulum | 1.14.15.4, 1.14.99.- | CYP17A1 or CYP11B1 or CYP11B2 or BCO2 | -